Pathway: Folate biosynthesis - Nocardioides sp. LMS-CY
KEGG pathway nocl00790
Organism: Nocardioides sp. LMS-CY (Prokaryotes > Bacteria > Actinomycetota > Nocardioides)
Derived from the reference map by orthology, which does not show that the pathway is active here.
Only part of this genome's gene assignments is listed here.
Class: Metabolism > Metabolism of cofactors and vitamins

Tetrahydrofolate biosynthesis, GTP => THF (module M00126, partly present)
Step 1: GTP => Formamidopyrimidine nucleoside triphosphate. GTP + H2O <=> Formamidopyrimidine nucleoside triphosphate (R00428, EC 3.5.4.16). Catalysed by GTP cyclohydrolase IA: folE (KM427_03650), folE (KM427_10580).
Step 2: Formamidopyrimidine nucleoside triphosphate => 2,5-Diaminopyrimidine nucleoside triphosphate. Formamidopyrimidine nucleoside triphosphate + H2O <=> 2,5-Diaminopyrimidine nucleoside triphosphate + Formate (R05046, EC 3.5.4.16). Catalysed by GTP cyclohydrolase IA: folE.
Step 3: 2,5-Diaminopyrimidine nucleoside triphosphate <=> 2,5-Diamino-6-(5'-triphosphoryl-3',4'-trihydroxy-2'-oxopentyl)-amino-4-oxopyrimidine (R05048, EC 3.5.4.16). Catalysed by GTP cyclohydrolase IA: folE.
Step 4: 2,5-Diamino-6-(5'-triphosphoryl-3',4'-trihydroxy-2'-oxopentyl)-amino-4-oxopyrimidine => 7,8-Dihydroneopterin 3'-triphosphate. 7,8-Dihydroneopterin 3'-triphosphate + H2O <=> 2,5-Diamino-6-(5'-triphosphoryl-3',4'-trihydroxy-2'-oxopentyl)-amino-4-oxopyrimidine (R04639, EC 3.5.4.16). Catalysed by GTP cyclohydrolase IA: folE.
Step 5: 7,8-Dihydroneopterin 3'-triphosphate => Dihydroneopterin phosphate. Reaction R04638.
Step 6: Dihydroneopterin phosphate => 7,8-Dihydroneopterin. Reaction R04621.
* Alternative to steps 5-6: 7,8-Dihydroneopterin 3'-triphosphate => 7,8-Dihydroneopterin. 7,8-Dihydroneopterin 3'-triphosphate + 3 H2O <=> 7,8-Dihydroneopterin + 3 Orthophosphate (R04620, EC 3.1.3.1). Catalysed by alkaline phosphatase: phoA (KM427_17370).
Step 7: 7,8-Dihydroneopterin => 6-(Hydroxymethyl)-7,8-dihydropterin. 7,8-Dihydroneopterin <=> Glycolaldehyde + 6-(Hydroxymethyl)-7,8-dihydropterin (R03504, EC 4.1.2.25). Catalysed by 7,8-dihydroneopterin aldolase/epimerase/oxygenase: folB (KM427_03660).
Step 8: 6-(Hydroxymethyl)-7,8-dihydropterin => 6-Hydroxymethyl-7,8-dihydropterin diphosphate. ATP + 6-(Hydroxymethyl)-7,8-dihydropterin <=> AMP + 6-Hydroxymethyl-7,8-dihydropterin diphosphate (R03503, EC 2.7.6.3). Catalysed by 2-amino-4-hydroxy-6-hydroxymethyldihydropteridine diphosphokinase: folK (KM427_03665).
Step 9: From the product of step 7: 6-(Hydroxymethyl)-7,8-dihydropterin => Dihydropteroate. 6-(Hydroxymethyl)-7,8-dihydropterin + 4-Aminobenzoate <=> Dihydropteroate + H2O (R03066, EC 2.5.1.15). Catalysed by dihydropteroate synthase: folP (KM427_03655), folP (KM427_16010).
Step 10: From the product of step 8: 6-Hydroxymethyl-7,8-dihydropterin diphosphate => Dihydropteroate. 6-Hydroxymethyl-7,8-dihydropterin diphosphate + 4-Aminobenzoate <=> Diphosphate + Dihydropteroate (R03067, EC 2.5.1.15). Catalysed by dihydropteroate synthase: folP.
Step 11: Dihydropteroate => Dihydrofolate. Reaction R02237.
Step 12: Dihydrofolate <=> Tetrahydrofolate. Reaction R00936 or R00939.

Further reactions
* GTP => (8S)-3',8-Cyclo-7,8-dihydroguanosine 5'-triphosphate. GTP + S-Adenosyl-L-methionine + Reduced acceptor <=> (8S)-3',8-Cyclo-7,8-dihydroguanosine 5'-triphosphate + 5'-Deoxyadenosine + L-Methionine + Acceptor (R09394, EC 4.1.99.22). Catalysed by GTP 3',8-cyclase: moaA (KM427_13735).
* (8S)-3',8-Cyclo-7,8-dihydroguanosine 5'-triphosphate => Precursor Z. (8S)-3',8-Cyclo-7,8-dihydroguanosine 5'-triphosphate + H2O <=> Precursor Z + Diphosphate (R11372, EC 4.6.1.17). Catalysed by cyclic pyranopterin monophosphate synthase: moaC (KM427_05440).
* 7,8-Dihydroneopterin => 7,8-Dihydroxanthopterin. 7,8-Dihydroneopterin + Oxygen <=> 7,8-Dihydroxanthopterin + Formate + Glycolaldehyde (R11037, EC 1.13.11.81). Catalysed by 7,8-dihydroneopterin aldolase/epimerase/oxygenase: folB.
* 7,8-Dihydroneopterin <=> 7,8-Dihydromonapterin (R11073, EC 5.1.99.8). Catalysed by 7,8-dihydroneopterin aldolase/epimerase/oxygenase: folB.
